# Fatty acid metabolism - Pseudomonas aeruginosa PAO1-VE2
KEGG pathway paei01212
Organism: Pseudomonas aeruginosa PAO1-VE2 (Prokaryotes > Bacteria > other Gammaproteobacteria > Pseudomonas)
Projected from a reference pathway through KEGG orthologs, so not all of it need apply to this organism.
Class: Pathway map

[Fatty acid biosynthesis, elongation (module M00083, complete in this genome)]
1. Acetyl-[acyl-carrier protein] + Malonyl-[acyl-carrier protein] => Acetoacetyl-[acp]. Acetyl-[acyl-carrier protein] + Malonyl-[acyl-carrier protein] <=> Acetoacetyl-[acp] + CO2 + Acyl-carrier protein (R04355, EC 2.3.1.179, 2.3.1.41). Catalysed by 3-oxoacyl-[acyl-carrier-protein] synthase I: N296_104, N296_1654; 3-oxoacyl-[acyl-carrier-protein] synthase II: fabF (N296_1414), fabF (N296_3070).
2. Acetoacetyl-[acp] => (3R)-3-Hydroxybutanoyl-[acyl-carrier protein]. (3R)-3-Hydroxybutanoyl-[acyl-carrier protein] + NADP+ <=> Acetoacetyl-[acp] + NADPH + H+ (R04533, EC 1.1.1.100). Catalysed by 3-oxoacyl-[acyl-carrier protein] reductase: N296_1511, N296_187, fabG (N296_3072), N296_4219, N296_4534, N296_4952, N296_5711.
3. (3R)-3-Hydroxybutanoyl-[acyl-carrier protein] => But-2-enoyl-[acyl-carrier protein]. (3R)-3-Hydroxybutanoyl-[acyl-carrier protein] <=> But-2-enoyl-[acyl-carrier protein] + H2O (R04428, EC 4.2.1.59). Catalysed by 3-hydroxyacyl-[acyl-carrier protein] dehydratase / trans-2-decenoyl-[acyl-carrier protein] isomerase: fabA (N296_1655); 3-hydroxyacyl-[acyl-carrier-protein] dehydratase: fabZ (N296_3769).
4. But-2-enoyl-[acyl-carrier protein] => Butyryl-[acp]. Butyryl-[acp] + NAD+ <=> But-2-enoyl-[acyl-carrier protein] + NADH + H+ (R04429, EC 1.3.1.9). Catalysed by enoyl-[acyl-carrier protein] reductase I: fabI (N296_1861); enoyl-[acyl-carrier protein] reductase / trans-2-enoyl-CoA reductase (NAD+): N296_3055. Alternatively: Butyryl-[acp] + NADP+ <=> But-2-enoyl-[acyl-carrier protein] + NADPH + H+ (R04430, EC 1.3.1.10). Catalysed by enoyl-[acyl-carrier protein] reductase I: fabI.
5. Butyryl-[acp] + Malonyl-[acyl-carrier protein] => 3-Oxohexanoyl-[acp]. Butyryl-[acp] + Malonyl-[acyl-carrier protein] <=> 3-Oxohexanoyl-[acp] + CO2 + Acyl-carrier protein (R04952, EC 2.3.1.179, 2.3.1.41). Catalysed by 3-oxoacyl-[acyl-carrier-protein] synthase I: N296_104, N296_1654; 3-oxoacyl-[acyl-carrier-protein] synthase II: fabF.
6. 3-Oxohexanoyl-[acp] => (3R)-3-Hydroxyhexanoyl-[acyl-carrier protein]. (3R)-3-Hydroxyhexanoyl-[acyl-carrier protein] + NADP+ <=> 3-Oxohexanoyl-[acp] + NADPH + H+ (R04953, EC 1.1.1.100). Catalysed by 3-oxoacyl-[acyl-carrier protein] reductase: N296_1511, N296_187, fabG, N296_4219, N296_4534, N296_4952, N296_5711.
7. (3R)-3-Hydroxyhexanoyl-[acyl-carrier protein] => trans-Hex-2-enoyl-[acp]. (3R)-3-Hydroxyhexanoyl-[acyl-carrier protein] <=> trans-Hex-2-enoyl-[acp] + H2O (R04954, EC 4.2.1.59). Catalysed by 3-hydroxyacyl-[acyl-carrier protein] dehydratase / trans-2-decenoyl-[acyl-carrier protein] isomerase: fabA; 3-hydroxyacyl-[acyl-carrier-protein] dehydratase: fabZ.
8. trans-Hex-2-enoyl-[acp] => Hexanoyl-[acp]. Hexanoyl-[acp] + NAD+ <=> trans-Hex-2-enoyl-[acp] + NADH + H+ (R04955, EC 1.3.1.9). Catalysed by enoyl-[acyl-carrier protein] reductase I: fabI; enoyl-[acyl-carrier protein] reductase / trans-2-enoyl-CoA reductase (NAD+): N296_3055. Alternatively: Hexanoyl-[acp] + NADP+ <=> trans-Hex-2-enoyl-[acp] + NADPH + H+ (R04956, EC 1.3.1.10). Catalysed by enoyl-[acyl-carrier protein] reductase I: fabI.
9. Hexanoyl-[acp] + Malonyl-[acyl-carrier protein] => 3-Oxooctanoyl-[acp]. Hexanoyl-[acp] + Malonyl-[acyl-carrier protein] <=> 3-Oxooctanoyl-[acp] + CO2 + Acyl-carrier protein (R04957, EC 2.3.1.179, 2.3.1.41). Catalysed by 3-oxoacyl-[acyl-carrier-protein] synthase I: N296_104, N296_1654; 3-oxoacyl-[acyl-carrier-protein] synthase II: fabF.
10. 3-Oxooctanoyl-[acp] => (3R)-3-Hydroxyoctanoyl-[acyl-carrier protein]. (3R)-3-Hydroxyoctanoyl-[acyl-carrier protein] + NADP+ <=> 3-Oxooctanoyl-[acp] + NADPH + H+ (R04536, EC 1.1.1.100). Catalysed by 3-oxoacyl-[acyl-carrier protein] reductase: N296_1511, N296_187, fabG, N296_4219, N296_4534, N296_4952, N296_5711.
11. (3R)-3-Hydroxyoctanoyl-[acyl-carrier protein] => trans-Oct-2-enoyl-[acp]. (3R)-3-Hydroxyoctanoyl-[acyl-carrier protein] <=> trans-Oct-2-enoyl-[acp] + H2O (R04537, EC 4.2.1.59). Catalysed by 3-hydroxyacyl-[acyl-carrier protein] dehydratase / trans-2-decenoyl-[acyl-carrier protein] isomerase: fabA; 3-hydroxyacyl-[acyl-carrier-protein] dehydratase: fabZ.
12. trans-Oct-2-enoyl-[acp] => Octanoyl-[acp]. Octanoyl-[acp] + NAD+ <=> trans-Oct-2-enoyl-[acp] + NADH + H+ (R04958, EC 1.3.1.9). Catalysed by enoyl-[acyl-carrier protein] reductase I: fabI; enoyl-[acyl-carrier protein] reductase / trans-2-enoyl-CoA reductase (NAD+): N296_3055. Alternatively: Octanoyl-[acp] + NADP+ <=> trans-Oct-2-enoyl-[acp] + NADPH + H+ (R04959, EC 1.3.1.10). Catalysed by enoyl-[acyl-carrier protein] reductase I: fabI.
13. Octanoyl-[acp] + Malonyl-[acyl-carrier protein] => 3-Oxodecanoyl-[acp]. Octanoyl-[acp] + Malonyl-[acyl-carrier protein] <=> 3-Oxodecanoyl-[acp] + CO2 + Acyl-carrier protein (R04960, EC 2.3.1.179, 2.3.1.41). Catalysed by 3-oxoacyl-[acyl-carrier-protein] synthase I: N296_104, N296_1654; 3-oxoacyl-[acyl-carrier-protein] synthase II: fabF.
14. 3-Oxodecanoyl-[acp] => (3R)-3-Hydroxydecanoyl-[acyl-carrier protein]. (3R)-3-Hydroxydecanoyl-[acyl-carrier protein] + NADP+ <=> 3-Oxodecanoyl-[acp] + NADPH (R04534, EC 1.1.1.100). Catalysed by 3-oxoacyl-[acyl-carrier protein] reductase: N296_1511, N296_187, fabG, N296_4219, N296_4534, N296_4952, N296_5711.
15. (3R)-3-Hydroxydecanoyl-[acyl-carrier protein] => trans-Dec-2-enoyl-[acp]. (3R)-3-Hydroxydecanoyl-[acyl-carrier protein] <=> trans-Dec-2-enoyl-[acp] + H2O (R04535, EC 4.2.1.59). Catalysed by 3-hydroxyacyl-[acyl-carrier protein] dehydratase / trans-2-decenoyl-[acyl-carrier protein] isomerase: fabA; 3-hydroxyacyl-[acyl-carrier-protein] dehydratase: fabZ.
16. trans-Dec-2-enoyl-[acp] => Decanoyl-[acp]. Decanoyl-[acp] + NAD+ <=> trans-Dec-2-enoyl-[acp] + NADH + H+ (R04961, EC 1.3.1.9). Catalysed by enoyl-[acyl-carrier protein] reductase I: fabI; enoyl-[acyl-carrier protein] reductase / trans-2-enoyl-CoA reductase (NAD+): N296_3055. Alternatively: Decanoyl-[acp] + NADP+ <=> trans-Dec-2-enoyl-[acp] + NADPH + H+ (R04962, EC 1.3.1.10). Catalysed by enoyl-[acyl-carrier protein] reductase I: fabI.
17. Decanoyl-[acp] + Malonyl-[acyl-carrier protein] => 3-Oxododecanoyl-[acp]. Decanoyl-[acp] + Malonyl-[acyl-carrier protein] <=> 3-Oxododecanoyl-[acp] + CO2 + Acyl-carrier protein (R04963, EC 2.3.1.179, 2.3.1.41). Catalysed by 3-oxoacyl-[acyl-carrier-protein] synthase I: N296_104, N296_1654; 3-oxoacyl-[acyl-carrier-protein] synthase II: fabF.
18. 3-Oxododecanoyl-[acp] => (3R)-3-Hydroxydodecanoyl-[acyl-carrier protein]. (3R)-3-Hydroxydodecanoyl-[acyl-carrier protein] + NADP+ <=> 3-Oxododecanoyl-[acp] + NADPH + H+ (R04964, EC 1.1.1.100). Catalysed by 3-oxoacyl-[acyl-carrier protein] reductase: N296_1511, N296_187, fabG, N296_4219, N296_4534, N296_4952, N296_5711.
19. (3R)-3-Hydroxydodecanoyl-[acyl-carrier protein] => trans-Dodec-2-enoyl-[acp]. (3R)-3-Hydroxydodecanoyl-[acyl-carrier protein] <=> trans-Dodec-2-enoyl-[acp] + H2O (R04965, EC 4.2.1.59). Catalysed by 3-hydroxyacyl-[acyl-carrier protein] dehydratase / trans-2-decenoyl-[acyl-carrier protein] isomerase: fabA; 3-hydroxyacyl-[acyl-carrier-protein] dehydratase: fabZ.
20. trans-Dodec-2-enoyl-[acp] => Dodecanoyl-[acyl-carrier protein]. Dodecanoyl-[acyl-carrier protein] + NAD+ <=> trans-Dodec-2-enoyl-[acp] + NADH + H+ (R04724, EC 1.3.1.9). Catalysed by enoyl-[acyl-carrier protein] reductase I: fabI; enoyl-[acyl-carrier protein] reductase / trans-2-enoyl-CoA reductase (NAD+): N296_3055. Alternatively: Dodecanoyl-[acyl-carrier protein] + NADP+ <=> trans-Dodec-2-enoyl-[acp] + NADPH + H+ (R04725, EC 1.3.1.10). Catalysed by enoyl-[acyl-carrier protein] reductase I: fabI.
21. Dodecanoyl-[acyl-carrier protein] + Malonyl-[acyl-carrier protein] => 3-Oxotetradecanoyl-[acp]. Dodecanoyl-[acyl-carrier protein] + Malonyl-[acyl-carrier protein] <=> 3-Oxotetradecanoyl-[acp] + CO2 + Acyl-carrier protein (R04726, EC 2.3.1.179, 2.3.1.41). Catalysed by 3-oxoacyl-[acyl-carrier-protein] synthase I: N296_104, N296_1654; 3-oxoacyl-[acyl-carrier-protein] synthase II: fabF.
22. 3-Oxotetradecanoyl-[acp] => (3R)-3-Hydroxytetradecanoyl-[acyl-carrier protein]. (3R)-3-Hydroxytetradecanoyl-[acyl-carrier protein] + NADP+ <=> 3-Oxotetradecanoyl-[acp] + NADPH + H+ (R04566, EC 1.1.1.100). Catalysed by 3-oxoacyl-[acyl-carrier protein] reductase: N296_1511, N296_187, fabG, N296_4219, N296_4534, N296_4952, N296_5711.
23. (3R)-3-Hydroxytetradecanoyl-[acyl-carrier protein] => trans-Tetradec-2-enoyl-[acp]. (3R)-3-Hydroxytetradecanoyl-[acyl-carrier protein] <=> trans-Tetradec-2-enoyl-[acp] + H2O (R04568, EC 4.2.1.59). Catalysed by 3-hydroxyacyl-[acyl-carrier protein] dehydratase / trans-2-decenoyl-[acyl-carrier protein] isomerase: fabA; 3-hydroxyacyl-[acyl-carrier-protein] dehydratase: fabZ.
24. trans-Tetradec-2-enoyl-[acp] => Tetradecanoyl-[acp]. Tetradecanoyl-[acp] + NAD+ <=> trans-Tetradec-2-enoyl-[acp] + NADH + H+ (R04966, EC 1.3.1.9). Catalysed by enoyl-[acyl-carrier protein] reductase I: fabI; enoyl-[acyl-carrier protein] reductase / trans-2-enoyl-CoA reductase (NAD+): N296_3055. Alternatively: Tetradecanoyl-[acp] + NADP+ <=> trans-Tetradec-2-enoyl-[acp] + NADPH + H+ (R04967, EC 1.3.1.10). Catalysed by enoyl-[acyl-carrier protein] reductase I: fabI.
25. Tetradecanoyl-[acp] + Malonyl-[acyl-carrier protein] => 3-Oxohexadecanoyl-[acp]. Tetradecanoyl-[acp] + Malonyl-[acyl-carrier protein] <=> 3-Oxohexadecanoyl-[acp] + CO2 + Acyl-carrier protein (R04968, EC 2.3.1.179, 2.3.1.41). Catalysed by 3-oxoacyl-[acyl-carrier-protein] synthase I: N296_104, N296_1654; 3-oxoacyl-[acyl-carrier-protein] synthase II: fabF.
26. 3-Oxohexadecanoyl-[acp] => (3R)-3-Hydroxypalmitoyl-[acyl-carrier protein]. (3R)-3-Hydroxypalmitoyl-[acyl-carrier protein] + NADP+ <=> 3-Oxohexadecanoyl-[acp] + NADPH + H+ (R04543, EC 1.1.1.100). Catalysed by 3-oxoacyl-[acyl-carrier protein] reductase: N296_1511, N296_187, fabG, N296_4219, N296_4534, N296_4952, N296_5711.
27. (3R)-3-Hydroxypalmitoyl-[acyl-carrier protein] => trans-Hexadec-2-enoyl-[acp]. (3R)-3-Hydroxypalmitoyl-[acyl-carrier protein] <=> trans-Hexadec-2-enoyl-[acp] + H2O (R04544, EC 4.2.1.59). Catalysed by 3-hydroxyacyl-[acyl-carrier protein] dehydratase / trans-2-decenoyl-[acyl-carrier protein] isomerase: fabA; 3-hydroxyacyl-[acyl-carrier-protein] dehydratase: fabZ.
28. trans-Hexadec-2-enoyl-[acp] => Hexadecanoyl-[acp]. Hexadecanoyl-[acp] + NAD+ <=> trans-Hexadec-2-enoyl-[acp] + NADH + H+ (R04969, EC 1.3.1.9). Catalysed by enoyl-[acyl-carrier protein] reductase I: fabI; enoyl-[acyl-carrier protein] reductase / trans-2-enoyl-CoA reductase (NAD+): N296_3055. Alternatively: Hexadecanoyl-[acp] + NADP+ <=> trans-Hexadec-2-enoyl-[acp] + NADPH + H+ (R04970, EC 1.3.1.10). Catalysed by enoyl-[acyl-carrier protein] reductase I: fabI.

[beta-Oxidation (module M00087, complete in this genome)]
1. Palmitoyl-CoA => trans-Hexadec-2-enoyl-CoA. Palmitoyl-CoA + FAD <=> trans-Hexadec-2-enoyl-CoA + FADH2 (R01279, EC 1.3.8.7, 1.3.8.8, 1.3.99.-). Catalysed by acyl-CoA dehydrogenase: N296_1577, N296_2623, N296_5151, N296_5167, N296_907; long-chain-acyl-CoA dehydrogenase: N296_1225, N296_4580; acyl-CoA dehydrogenase: N296_2915.
2. trans-Hexadec-2-enoyl-CoA <=> (S)-3-Hydroxyhexadecanoyl-CoA. (S)-3-Hydroxyhexadecanoyl-CoA <=> trans-Hexadec-2-enoyl-CoA + H2O (R04738, EC 4.2.1.17). Catalysed by enoyl-CoA hydratase: N296_1674, N296_3715; 3-hydroxyacyl-CoA dehydrogenase / enoyl-CoA hydratase / 3-hydroxybutyryl-CoA epimerase: N296_1785; 3-hydroxyacyl-CoA dehydrogenase / enoyl-CoA hydratase / 3-hydroxybutyryl-CoA epimerase / enoyl-CoA isomerase: fadB (N296_3120).
3. (S)-3-Hydroxyhexadecanoyl-CoA <=> 3-Oxopalmitoyl-CoA. (S)-3-Hydroxyhexadecanoyl-CoA + NAD+ <=> 3-Oxopalmitoyl-CoA + NADH + H+ (R04737, EC 1.1.1.35). Catalysed by 3-hydroxyacyl-CoA dehydrogenase / enoyl-CoA hydratase / 3-hydroxybutyryl-CoA epimerase: N296_1785; 3-hydroxyacyl-CoA dehydrogenase / enoyl-CoA hydratase / 3-hydroxybutyryl-CoA epimerase / enoyl-CoA isomerase: fadB.
4. 3-Oxopalmitoyl-CoA <=> Tetradecanoyl-CoA + Acetyl-CoA. Tetradecanoyl-CoA + Acetyl-CoA <=> CoA + 3-Oxopalmitoyl-CoA (R03991, EC 2.3.1.16). Catalysed by acetyl-CoA acyltransferase: N296_3044, fadA (N296_3119), N296_3577.
5. Tetradecanoyl-CoA => trans-Tetradec-2-enoyl-CoA. Tetradecanoyl-CoA + FAD <=> trans-Tetradec-2-enoyl-CoA + FADH2 (R03990, EC 1.3.8.7, 1.3.8.8, 1.3.99.-). Catalysed by acyl-CoA dehydrogenase: N296_1577, N296_2623, N296_5151, N296_5167, N296_907; long-chain-acyl-CoA dehydrogenase: N296_1225, N296_4580; acyl-CoA dehydrogenase: N296_2915.
6. trans-Tetradec-2-enoyl-CoA <=> (S)-3-Hydroxytetradecanoyl-CoA. (S)-3-Hydroxytetradecanoyl-CoA <=> trans-Tetradec-2-enoyl-CoA + H2O (R04740, EC 4.2.1.17). Catalysed by enoyl-CoA hydratase: N296_1674, N296_3715; 3-hydroxyacyl-CoA dehydrogenase / enoyl-CoA hydratase / 3-hydroxybutyryl-CoA epimerase: N296_1785; 3-hydroxyacyl-CoA dehydrogenase / enoyl-CoA hydratase / 3-hydroxybutyryl-CoA epimerase / enoyl-CoA isomerase: fadB.
7. (S)-3-Hydroxytetradecanoyl-CoA <=> 3-Oxotetradecanoyl-CoA. (S)-3-Hydroxytetradecanoyl-CoA + NAD+ <=> 3-Oxotetradecanoyl-CoA + NADH (R04739, EC 1.1.1.35). Catalysed by 3-hydroxyacyl-CoA dehydrogenase / enoyl-CoA hydratase / 3-hydroxybutyryl-CoA epimerase: N296_1785; 3-hydroxyacyl-CoA dehydrogenase / enoyl-CoA hydratase / 3-hydroxybutyryl-CoA epimerase / enoyl-CoA isomerase: fadB.
8. 3-Oxotetradecanoyl-CoA <=> Lauroyl-CoA + Acetyl-CoA. Lauroyl-CoA + Acetyl-CoA <=> CoA + 3-Oxotetradecanoyl-CoA (R03858, EC 2.3.1.16). Catalysed by acetyl-CoA acyltransferase: N296_3044, fadA, N296_3577.
9. Lauroyl-CoA => 2-trans-Dodecenoyl-CoA. Lauroyl-CoA + FAD <=> 2-trans-Dodecenoyl-CoA + FADH2 (R03857, EC 1.3.8.7, 1.3.8.8, 1.3.99.-). Catalysed by acyl-CoA dehydrogenase: N296_1577, N296_2623, N296_5151, N296_5167, N296_907; long-chain-acyl-CoA dehydrogenase: N296_1225, N296_4580; acyl-CoA dehydrogenase: N296_2915.
10. 2-trans-Dodecenoyl-CoA <=> (S)-3-Hydroxydodecanoyl-CoA. (S)-3-Hydroxydodecanoyl-CoA <=> 2-trans-Dodecenoyl-CoA + H2O (R04170, EC 4.2.1.17). Catalysed by enoyl-CoA hydratase: N296_1674, N296_3715; 3-hydroxyacyl-CoA dehydrogenase / enoyl-CoA hydratase / 3-hydroxybutyryl-CoA epimerase: N296_1785; 3-hydroxyacyl-CoA dehydrogenase / enoyl-CoA hydratase / 3-hydroxybutyryl-CoA epimerase / enoyl-CoA isomerase: fadB.
11. (S)-3-Hydroxydodecanoyl-CoA <=> 3-Oxododecanoyl-CoA. (S)-3-Hydroxydodecanoyl-CoA + NAD+ <=> 3-Oxododecanoyl-CoA + NADH + H+ (R04741, EC 1.1.1.35). Catalysed by 3-hydroxyacyl-CoA dehydrogenase / enoyl-CoA hydratase / 3-hydroxybutyryl-CoA epimerase: N296_1785; 3-hydroxyacyl-CoA dehydrogenase / enoyl-CoA hydratase / 3-hydroxybutyryl-CoA epimerase / enoyl-CoA isomerase: fadB.
12. 3-Oxododecanoyl-CoA <=> Decanoyl-CoA + Acetyl-CoA. Decanoyl-CoA + Acetyl-CoA <=> CoA + 3-Oxododecanoyl-CoA (R04742, EC 2.3.1.16). Catalysed by acetyl-CoA acyltransferase: N296_3044, fadA, N296_3577.
13. Decanoyl-CoA => trans-Dec-2-enoyl-CoA. Decanoyl-CoA + FAD <=> trans-Dec-2-enoyl-CoA + FADH2 (R04754, EC 1.3.8.7, 1.3.8.8, 1.3.99.-). Catalysed by acyl-CoA dehydrogenase: N296_1577, N296_2623, N296_5151, N296_5167, N296_907; long-chain-acyl-CoA dehydrogenase: N296_1225, N296_4580; acyl-CoA dehydrogenase: N296_2915.
14. trans-Dec-2-enoyl-CoA <=> (S)-Hydroxydecanoyl-CoA. (S)-Hydroxydecanoyl-CoA <=> trans-Dec-2-enoyl-CoA + H2O (R04744, EC 4.2.1.17). Catalysed by enoyl-CoA hydratase: N296_1674, N296_3715; 3-hydroxyacyl-CoA dehydrogenase / enoyl-CoA hydratase / 3-hydroxybutyryl-CoA epimerase: N296_1785; 3-hydroxyacyl-CoA dehydrogenase / enoyl-CoA hydratase / 3-hydroxybutyryl-CoA epimerase / enoyl-CoA isomerase: fadB.
15. (S)-Hydroxydecanoyl-CoA <=> 3-Oxodecanoyl-CoA. Reaction R04743. No gene is listed for this step.
16. 3-Oxodecanoyl-CoA <=> Octanoyl-CoA + Acetyl-CoA. Octanoyl-CoA + Acetyl-CoA <=> CoA + 3-Oxodecanoyl-CoA (R03778, EC 2.3.1.16). Catalysed by acetyl-CoA acyltransferase: N296_3044, fadA, N296_3577.
17. Octanoyl-CoA => trans-Oct-2-enoyl-CoA. Octanoyl-CoA + FAD <=> trans-Oct-2-enoyl-CoA + FADH2 (R03777, EC 1.3.8.7, 1.3.8.8, 1.3.99.-). Catalysed by acyl-CoA dehydrogenase: N296_1577, N296_2623, N296_5151, N296_5167, N296_907; long-chain-acyl-CoA dehydrogenase: N296_1225, N296_4580; acyl-CoA dehydrogenase: N296_2915.
18. trans-Oct-2-enoyl-CoA <=> (S)-3-Hydroxyoctanoyl-CoA. (S)-3-Hydroxyoctanoyl-CoA <=> trans-Oct-2-enoyl-CoA + H2O (R04746, EC 4.2.1.17). Catalysed by enoyl-CoA hydratase: N296_1674, N296_3715; 3-hydroxyacyl-CoA dehydrogenase / enoyl-CoA hydratase / 3-hydroxybutyryl-CoA epimerase: N296_1785; 3-hydroxyacyl-CoA dehydrogenase / enoyl-CoA hydratase / 3-hydroxybutyryl-CoA epimerase / enoyl-CoA isomerase: fadB.
19. (S)-3-Hydroxyoctanoyl-CoA <=> 3-Oxooctanoyl-CoA. (S)-3-Hydroxyoctanoyl-CoA + NAD+ <=> 3-Oxooctanoyl-CoA + NADH + H+ (R04745, EC 1.1.1.35). Catalysed by 3-hydroxyacyl-CoA dehydrogenase / enoyl-CoA hydratase / 3-hydroxybutyryl-CoA epimerase: N296_1785; 3-hydroxyacyl-CoA dehydrogenase / enoyl-CoA hydratase / 3-hydroxybutyryl-CoA epimerase / enoyl-CoA isomerase: fadB.
20. 3-Oxooctanoyl-CoA <=> Hexanoyl-CoA + Acetyl-CoA. Hexanoyl-CoA + Acetyl-CoA <=> CoA + 3-Oxooctanoyl-CoA (R04747, EC 2.3.1.16). Catalysed by acetyl-CoA acyltransferase: N296_3044, fadA, N296_3577.
21. Hexanoyl-CoA => trans-Hex-2-enoyl-CoA. Hexanoyl-CoA + FAD <=> trans-Hex-2-enoyl-CoA + FADH2 (R04751, EC 1.3.8.1, 1.3.8.7, 1.3.8.8, 1.3.99.-). Catalysed by butyryl-CoA dehydrogenase: N296_2625; acyl-CoA dehydrogenase: N296_1577, N296_2623, N296_5151, N296_5167, N296_907; long-chain-acyl-CoA dehydrogenase: N296_1225, N296_4580; acyl-CoA dehydrogenase: N296_2915.
22. trans-Hex-2-enoyl-CoA <=> (S)-Hydroxyhexanoyl-CoA. (S)-Hydroxyhexanoyl-CoA <=> trans-Hex-2-enoyl-CoA + H2O (R04749, EC 4.2.1.17). Catalysed by enoyl-CoA hydratase: N296_1674, N296_3715; 3-hydroxyacyl-CoA dehydrogenase / enoyl-CoA hydratase / 3-hydroxybutyryl-CoA epimerase: N296_1785; 3-hydroxyacyl-CoA dehydrogenase / enoyl-CoA hydratase / 3-hydroxybutyryl-CoA epimerase / enoyl-CoA isomerase: fadB.
23. (S)-Hydroxyhexanoyl-CoA <=> 3-Oxohexanoyl-CoA. (S)-Hydroxyhexanoyl-CoA + NAD+ <=> 3-Oxohexanoyl-CoA + NADH + H+ (R04748, EC 1.1.1.35). Catalysed by 3-hydroxyacyl-CoA dehydrogenase / enoyl-CoA hydratase / 3-hydroxybutyryl-CoA epimerase: N296_1785; 3-hydroxyacyl-CoA dehydrogenase / enoyl-CoA hydratase / 3-hydroxybutyryl-CoA epimerase / enoyl-CoA isomerase: fadB.
24. 3-Oxohexanoyl-CoA <=> Butanoyl-CoA + Acetyl-CoA. Acetyl-CoA + Butanoyl-CoA <=> CoA + 3-Oxohexanoyl-CoA (R01177, EC 2.3.1.16, 2.3.1.9). Catalysed by acetyl-CoA C-acetyltransferase: N296_1784, N296_2064, N296_2626, N296_4054, N296_4951; acetyl-CoA acyltransferase: N296_3044, fadA, N296_3577.
25. Butanoyl-CoA <=> Crotonoyl-CoA. Butanoyl-CoA + FAD <=> FADH2 + Crotonoyl-CoA (R01175, EC 1.3.8.1, 1.3.8.7, 1.3.99.-). Catalysed by butyryl-CoA dehydrogenase: N296_2625; acyl-CoA dehydrogenase: N296_1577, N296_2623, N296_5151, N296_5167, N296_907; acyl-CoA dehydrogenase: N296_2915.
26. Crotonoyl-CoA <=> (S)-3-Hydroxybutanoyl-CoA. (S)-3-Hydroxybutanoyl-CoA <=> Crotonoyl-CoA + H2O (R03026, EC 4.2.1.17). Catalysed by enoyl-CoA hydratase: N296_1674, N296_3715; 3-hydroxyacyl-CoA dehydrogenase / enoyl-CoA hydratase / 3-hydroxybutyryl-CoA epimerase: N296_1785; 3-hydroxyacyl-CoA dehydrogenase / enoyl-CoA hydratase / 3-hydroxybutyryl-CoA epimerase / enoyl-CoA isomerase: fadB.
27. (S)-3-Hydroxybutanoyl-CoA <=> Acetoacetyl-CoA. (S)-3-Hydroxybutanoyl-CoA + NAD+ <=> Acetoacetyl-CoA + NADH + H+ (R01975, EC 1.1.1.35). Catalysed by 3-hydroxyacyl-CoA dehydrogenase / enoyl-CoA hydratase / 3-hydroxybutyryl-CoA epimerase: N296_1785; 3-hydroxyacyl-CoA dehydrogenase / enoyl-CoA hydratase / 3-hydroxybutyryl-CoA epimerase / enoyl-CoA isomerase: fadB.
28. Acetoacetyl-CoA <=> Acetyl-CoA. 2 Acetyl-CoA <=> CoA + Acetoacetyl-CoA (R00238, EC 2.3.1.16, 2.3.1.9). Catalysed by acetyl-CoA C-acetyltransferase: N296_1784, N296_2064, N296_2626, N296_4054, N296_4951; acetyl-CoA acyltransferase: N296_3044, fadA, N296_3577.

[Fatty acid biosynthesis, initiation (module M00082, complete in this genome)]
1. Acetyl-CoA => Malonyl-CoA. ATP + Acetyl-CoA + HCO3- <=> ADP + Orthophosphate + Malonyl-CoA (R00742, EC 6.4.1.2). Catalysed by acetyl-CoA carboxylase, biotin carboxylase subunit: accC (N296_5018), accC (N296_506); acetyl-CoA carboxylase carboxyl transferase subunit alpha: accA (N296_3763); acetyl-CoA carboxylase carboxyl transferase subunit beta: accD (N296_3221); acetyl-CoA carboxylase biotin carboxyl carrier protein: accB (N296_5017), N296_505.
2. Malonyl-CoA => Malonyl-[acyl-carrier protein]. Malonyl-CoA + Acyl-carrier protein <=> CoA + Malonyl-[acyl-carrier protein] (R01626, EC 2.3.1.39). Catalysed by [acyl-carrier-protein] S-malonyltransferase: fabD (N296_3073).
3. From the substrate of step 1: Acetyl-CoA => Acetyl-[acyl-carrier protein]. Reaction R01624. No gene is listed for this step.
4. Acetyl-[acyl-carrier protein] + Malonyl-[acyl-carrier protein] => Acetoacetyl-[acp]. Reaction R04355 (N296_104, N296_1654, fabF), as in step 1 of module M00083.
- Alternative to steps 3-4: Acetyl-CoA + Malonyl-[acyl-carrier protein] => Acetoacetyl-[acp]. Acetyl-CoA + Malonyl-[acyl-carrier protein] <=> Acetoacetyl-[acp] + CoA + CO2 (R10707, EC 2.3.1.180). Catalysed by 3-oxoacyl-[acyl-carrier-protein] synthase III: fabH (N296_3452); acetoacetyl-[acyl-carrier protein] synthase: N296_5351.

[Further reactions]
- Hexadecanoic acid => Palmitoyl-CoA. ATP + Hexadecanoic acid + CoA <=> AMP + Palmitoyl-CoA + Diphosphate (R01280, EC 6.2.1.3). Catalysed by long-chain-fatty-acid---CoA ligase: N296_1662, N296_3415, N296_3416.
- Hexadecanoyl-[acp] => 3-Oxostearoyl-[acp]. Hexadecanoyl-[acp] + Malonyl-[acyl-carrier protein] <=> 3-Oxostearoyl-[acp] + Acyl-carrier protein + CO2 (R07762, EC 2.3.1.179, 2.3.1.41). Catalysed by 3-oxoacyl-[acyl-carrier-protein] synthase I: N296_104, N296_1654; 3-oxoacyl-[acyl-carrier-protein] synthase II: fabF.
- 3-Oxostearoyl-[acp] => (3R)-3-Hydroxyoctadecanoyl-[acyl-carrier protein]. 3-Oxostearoyl-[acp] + NADPH + H+ <=> (3R)-3-Hydroxyoctadecanoyl-[acyl-carrier protein] + NADP+ (R07763, EC 1.1.1.100). Catalysed by 3-oxoacyl-[acyl-carrier protein] reductase: N296_1511, N296_187, fabG, N296_4219, N296_4534, N296_4952, N296_5711.
- (3R)-3-Hydroxyoctadecanoyl-[acyl-carrier protein] => (2E)-Octadecenoyl-[acp]. (3R)-3-Hydroxyoctadecanoyl-[acyl-carrier protein] <=> (2E)-Octadecenoyl-[acp] + H2O (R07764, EC 2.3.1.-, 4.2.1.-). Catalysed by 3-hydroxyacyl-[acyl-carrier-protein] dehydratase: fabZ.
- (2E)-Octadecenoyl-[acp] => Octadecanoyl-[acyl-carrier protein]. (2E)-Octadecenoyl-[acp] + NADH + H+ <=> Octadecanoyl-[acyl-carrier protein] + NAD+ (R07765, EC 1.3.1.9). Catalysed by enoyl-[acyl-carrier protein] reductase I: fabI.
- Links Stearoyl-CoA and Oleoyl-CoA. Stearoyl-CoA + 2 Ferrocytochrome b5 + Oxygen + 2 H+ <=> Oleoyl-CoA + 2 Ferricytochrome b5 + 2 H2O (R02222, EC 1.14.19.1). Catalysed by stearoyl-CoA desaturase (Delta-9 desaturase): N296_292.
- Links Stearoyl-CoA and Oleoyl-CoA. Stearoyl-CoA + NADPH + H+ + Oxygen <=> Oleoyl-CoA + NADP+ + 2 H2O (R12048, EC 1.14.19.-). Catalysed by NADPH-dependent stearoyl-CoA 9-desaturase: N296_5058; stearoyl-CoA 9-desaturase NADPH oxidoreductase: N296_5059.

[Modules complete in this genome]
- beta-Oxidation, acyl-CoA synthesis (M00086)
- Fatty acid biosynthesis, initiation (M00082)
- Fatty acid biosynthesis, elongation (M00083)
- beta-Oxidation (M00087)
